One subsystem of 16bestgem Ectocarpus sp6 SP, a genome-scale metabolic model of Ectocarpus: 16 reactions and 46 genes.

- UDP-α-D-glucose + a dolichyl phosphate -> a dolichyl β-D-glucosyl phosphate + UDP in the cytosol. UDP-glucose dolichyl-phosphate glucosyltransferase, encoded by Ecto_sp6_S_contig34_10112_1.
- a dolichyl β-D-glucosyl phosphate + α-D-Man-(1→2)-α-D-Man-(1→2)-α-D-Man-(1→3)-[α-D-Man-(1→2)-α-D-Man-(1→3)-[α-D-Man-(1→2)-α-D-Man-(1→6)]-α-D-Man-(1→6)]-β-D-Man-(1→4)-β-D-GlcNAc-(1→4)-α-D-GlcNAc-diphosphodolichol -> α-D-Glc-(1→3)-α-D-Man-(1→2)-α-D-Man-(1→2)-α-D-Man-(1→3)-[α-D-Man-(1→2)-α-D-Man-(1→3)-[α-D-Man-(1→2)-α-D-Man-(1→6)]-α-D-Man-(1→6)]-β-D-Man-(1→4)-β-D-GlcNAc-(1→4)-α-D-GlcNAc-diphosphodolichol + a dolichyl phosphate + H+ in the cytosol. dolichyl pyrophosphate Man9GlcNAc2 alpha-1,3-glucosyltransferase, encoded by (Ecto_sp6_S_contig73_16479_1) or (Ecto_sp6_S_contig54_14047_1).
- a dolichyl β-D-glucosyl phosphate + α-D-Glc-(1→3)-α-D-Man-(1→2)-α-D-Man-(1→2)-α-D-Man-(1→3)-[α-D-Man-(1→2)-α-D-Man-(1→3)-[α-D-Man-(1→2)-α-D-Man-(1→6)]-α-D-Man-(1→6)]-β-D-Man-(1→4)-β-D-GlcNAc-(1→4)-α-D-GlcNAc-diphosphodolichol -> α-D-Glc-(1→3)-α-D-Glc-(1→3)-α-D-Man-(1→2)-α-D-Man-(1→2)-α-D-Man-(1→3)-[α-D-Man-(1→2)-α-D-Man-(1→3)-[α-D-Man-(1→2)-α-D-Man-(1→6)]-α-D-Man-(1→6)]-β-D-Man-(1→4)-β-D-GlcNAc-(1→4)-α-D-GlcNAc-diphosphodolichol + a dolichyl phosphate + H+ in the cytosol. dolichyl-P-Glc:Glc1Man2GlcNAc2-PPdolichol α-1,3-glucosyltransferase, encoded by Ecto_sp6_S_contig73_16479_1.
- a dolichyl β-D-glucosyl phosphate + α-D-Glc-(1→3)-α-D-Glc-(1→3)-α-D-Man-(1→2)-α-D-Man-(1→2)-α-D-Man-(1→3)-[α-D-Man-(1→2)-α-D-Man-(1→3)-[α-D-Man-(1→2)-α-D-Man-(1→6)]-α-D-Man-(1→6)]-β-D-Man-(1→4)-β-D-GlcNAc-(1→4)-α-D-GlcNAc-diphosphodolichol -> α-D-Glc-(1→2)-α-D-Glc-(1→3)-α-D-Glc-(1→3)-α-D-Man-(1→2)-α-D-Man-(1→2)-α-D-Man-(1→3)-[α-D-Man-(1→2)-α-D-Man-(1→3)-[α-D-Man-(1→2)-α-D-Man-(1→6)]-α-D-Man-(1→6)]-β-D-Man-(1→4)-β-D-GlcNAc-(1→4)-α-D-GlcNAc-diphosphodolichol + a dolichyl phosphate + H+ in the cytosol. dolichyl-phosphate-glucose-glycolipid alpha-glucosyltransferase, encoded by (Ecto_sp6_S_contig63_15181_1) or (Ecto_sp6_S_contig73_16479_1) or (Ecto_sp6_S_contig54_14047_1).
- α-D-Glc-(1→2)-α-D-Glc-(1→3)-α-D-Glc-(1→3)-α-D-Man-(1→2)-α-D-Man-(1→2)-α-D-Man-(1→3)-[α-D-Man-(1→2)-α-D-Man-(1→3)-[α-D-Man-(1→2)-α-D-Man-(1→6)]-α-D-Man-(1→6)]-β-D-Man-(1→4)-β-D-GlcNAc-(1→4)-α-D-GlcNAc-diphosphodolichol + a [protein]-L-asparagine -> a dolichyl diphosphate + Glc3Man9(GlcNAc)2-[protein] + H+ in the cytosol. dolichyl-diphosphooligosaccharide-protein glycotransferase, encoded by (Ecto_sp6_S_contig3_9109_1) or (Ecto_sp6_S_contig72_16389_1) or (Ecto_sp6_S_contig82_17457_1) or (Ecto_sp6_S_contig1_197_1) or (Ecto_sp6_S_contig10_548_1) or (Ecto_sp6_S_contig69_15787_1) or (Ecto_sp6_S_contig28_8388_1) or (Ecto_sp6_S_contig89_17960_1) or (Ecto_sp6_S_contig25_7709_1) or (Ecto_sp6_S_contig15_4112_1) or (Ecto_sp6_S_contig2_5769_1) or (Ecto_sp6_S_contig39_11043_1) or (Ecto_sp6_S_contig10_547_1) or (Ecto_sp6_S_contig3_9136_1) or (Ecto_sp6_S_contig10_547_1 and Ecto_sp6_S_contig10_548_1) or (Ecto_sp6_S_contig89_17959_1).
- GDP-α-D-mannose + a dolichyl phosphate -> a dolichyl β-D-mannosyl phosphate + GDP in the cytosol. GDP-Man:DolP mannosyltransferase, encoded by (Ecto_sp6_S_contig9_18052_1) or (Ecto_sp6_S_contig39_11062_1) or (Ecto_sp6_S_contig64_15283_1) or (Ecto_sp6_S_contig34_10112_1).
- a dolichyl β-D-mannosyl phosphate + α-D-Man-(1→2)-α-D-Man-(1→2)-α-D-Man-(1→3)-[α-D-Man-(1→6)]-β-D-Man-(1→4)-β-D-GlcNAc-(1→4)-α-D-GlcNAc-diphosphodolichol -> α-D-Man-(1→2)-α-D-Man-(1→2)-α-D-Man-(1→3)-[α-D-Man-(1→3)-α-D-Man-(1→6)]-β-D-Man-(1→4)-β-D-GlcNAc-(1→4)-α-D-GlcNAc-diphosphodolichol + a dolichyl phosphate + H+ in the cytosol. ALG3, encoded by (Ecto_sp6_S_contig22_6876_1) or (Ecto_sp6_S_contig15_4093_1) or (Ecto_sp6_S_contig11_1383_1 and Ecto_sp6_S_contig11_1384_1) or (Ecto_sp6_S_contig20_6100_1).
- a dolichyl β-D-mannosyl phosphate + α-D-Man-(1→2)-α-D-Man-(1→2)-α-D-Man-(1→3)-[α-D-Man-(1→3)-α-D-Man-(1→6)]-β-D-Man-(1→4)-β-D-GlcNAc-(1→4)-α-D-GlcNAc-diphosphodolichol -> α-D-Man-(1→2)-α-D-Man-(1→2)-α-D-Man-(1→3)-[α-D-Man-(1→2)-α-D-Man-(1→3)-α-D-Man-(1→6)]-β-D-Man-(1→4)-β-D-GlcNAc-(1→4)-α-D-GlcNAc-diphosphodolichol + a dolichyl phosphate + H+ in the cytosol. ALG9, encoded by (Ecto_sp6_S_contig14_3488_1 and Ecto_sp6_S_contig14_3490_1) or (Ecto_sp6_S_contig1_149_1).
- a dolichyl β-D-mannosyl phosphate + α-D-Man-(1→2)-α-D-Man-(1→2)-α-D-Man-(1→3)-[α-D-Man-(1→2)-α-D-Man-(1→3)-α-D-Man-(1→6)]-β-D-Man-(1→4)-β-D-GlcNAc-(1→4)-α-D-GlcNAc-diphosphodolichol -> α-D-Man-a-(1→2)-α-D-Man-(1→2)-α-D-Man-(1→3)-[α-D-Man-(1→2)-α-D-Man-(1→3)-[α-D-Man-(1→6)]-α-D-Man-(1→6)]-β-D-Man-(1→4)-β-D-GlcNAc-(1→4)-α-D-GlcNAc-diphosphodolichol + a dolichyl phosphate + H+ in the cytosol. ALG12, encoded by (Ecto_sp6_S_contig6_14566_1) or (Ecto_sp6_S_contig86_17757_1).
- a dolichyl β-D-mannosyl phosphate + α-D-Man-a-(1→2)-α-D-Man-(1→2)-α-D-Man-(1→3)-[α-D-Man-(1→2)-α-D-Man-(1→3)-[α-D-Man-(1→6)]-α-D-Man-(1→6)]-β-D-Man-(1→4)-β-D-GlcNAc-(1→4)-α-D-GlcNAc-diphosphodolichol -> α-D-Man-(1→2)-α-D-Man-(1→2)-α-D-Man-(1→3)-[α-D-Man-(1→2)-α-D-Man-(1→3)-[α-D-Man-(1→2)-α-D-Man-(1→6)]-α-D-Man-(1→6)]-β-D-Man-(1→4)-β-D-GlcNAc-(1→4)-α-D-GlcNAc-diphosphodolichol + a dolichyl phosphate + H+ in the cytosol. ALG9, encoded by (Ecto_sp6_S_contig14_3488_1 and Ecto_sp6_S_contig14_3490_1) or (Ecto_sp6_S_contig1_149_1).
- UDP-N-acetyl-α-D-glucosamine + a dolichyl phosphate -> UMP + N-acetyl-α-D-glucosaminyl-diphosphodolichol in the cytosol. 2.7.8.15-RXN, encoded by (Ecto_sp6_S_contig37_10735_1) or (Ecto_sp6_S_contig1_167_1) or (Ecto_sp6_S_contig15_4020_1).
- N-acetyl-α-D-glucosaminyl-diphosphodolichol + UDP-N-acetyl-α-D-glucosamine -> N-acetyl-β-D-glucosaminyl-(1→4)-N-acetyl-α-D-glucosaminyl-diphosphodolichol + H+ + UDP in the cytosol. N,N'-diacetylchitobiosylpyrophosphoryldolichol synthase, encoded by (Ecto_sp6_S_contig74_16539_1) or (Ecto_sp6_S_contig18_5173_1) or (Ecto_sp6_S_contig5_13295_1) or (Ecto_sp6_S_contig7_15908_1).
- GDP-α-D-mannose + N-acetyl-β-D-glucosaminyl-(1→4)-N-acetyl-α-D-glucosaminyl-diphosphodolichol -> β-D-Man-(1→4)-β-D-GlcNAc-(1→4)-α-D-GlcNAc-diphosphodolichol + GDP + H+ in the cytosol. GDP-mannose-dolichol diphosphochitobiose mannosyltransferase, encoded by Ecto_sp6_S_contig14_3537_1.
- GDP-α-D-mannose + β-D-Man-(1→4)-β-D-GlcNAc-(1→4)-α-D-GlcNAc-diphosphodolichol -> α-D-Man-(1→3)-β-D-Man-(1→4)-β-D-GlcNAc-(1→4)-α-D-GlcNAc-diphosphodolichol + GDP + H+ in the cytosol. ALG2 (gene name, ambiguous), encoded by (Ecto_sp6_S_contig49_13090_1) or (Ecto_sp6_S_contig5_13334_1) or (Ecto_sp6_S_contig54_14029_1) or (Ecto_sp6_S_contig115_1705_1) or (Ecto_sp6_S_contig49_13092_1).
- α-D-Man-(1→3)-β-D-Man-(1→4)-β-D-GlcNAc-(1→4)-α-D-GlcNAc-diphosphodolichol + GDP-α-D-mannose -> α-D-Man-(1→3)-[α-D-Man-(1→6)]-α-D-Man-(1→4)-β-D-GlcNAc-(1→4)-α-D-GlcNAc-diphosphodolichol + H+ + GDP in the cytosol. ALG2 (gene name, ambiguous), encoded by (Ecto_sp6_S_contig49_13090_1) or (Ecto_sp6_S_contig5_13334_1) or (Ecto_sp6_S_contig54_14029_1) or (Ecto_sp6_S_contig49_13092_1) or (Ecto_sp6_S_contig115_1705_1).
- 2 GDP-α-D-mannose + α-D-Man-(1→3)-[α-D-Man-(1→6)]-α-D-Man-(1→4)-β-D-GlcNAc-(1→4)-α-D-GlcNAc-diphosphodolichol -> α-D-Man-(1→2)-α-D-Man-(1→2)-α-D-Man-(1→3)-[α-D-Man-(1→6)]-β-D-Man-(1→4)-β-D-GlcNAc-(1→4)-α-D-GlcNAc-diphosphodolichol + 2 GDP + 2 H+ in the cytosol. GDP-Man:Man3GlcNAc2-PP-Dol alpha-1,2-mannosyltransferase, encoded by (Ecto_sp6_S_contig1_149_1) or (Ecto_sp6_S_contig23_7235_1).

Genes: Ecto_sp6_S_contig34_10112_1, Ecto_sp6_S_contig3_9109_1, Ecto_sp6_S_contig72_16389_1, Ecto_sp6_S_contig82_17457_1, Ecto_sp6_S_contig1_197_1, Ecto_sp6_S_contig10_548_1, Ecto_sp6_S_contig69_15787_1, Ecto_sp6_S_contig28_8388_1, Ecto_sp6_S_contig89_17960_1, Ecto_sp6_S_contig25_7709_1, Ecto_sp6_S_contig15_4112_1, Ecto_sp6_S_contig2_5769_1, Ecto_sp6_S_contig39_11043_1, Ecto_sp6_S_contig10_547_1, Ecto_sp6_S_contig3_9136_1, Ecto_sp6_S_contig89_17959_1, Ecto_sp6_S_contig74_16539_1, Ecto_sp6_S_contig18_5173_1, Ecto_sp6_S_contig5_13295_1, Ecto_sp6_S_contig7_15908_1, Ecto_sp6_S_contig14_3537_1, Ecto_sp6_S_contig9_18052_1, Ecto_sp6_S_contig39_11062_1, Ecto_sp6_S_contig64_15283_1, Ecto_sp6_S_contig37_10735_1, Ecto_sp6_S_contig1_167_1, Ecto_sp6_S_contig15_4020_1, Ecto_sp6_S_contig49_13090_1, Ecto_sp6_S_contig5_13334_1, Ecto_sp6_S_contig54_14029_1, Ecto_sp6_S_contig115_1705_1, Ecto_sp6_S_contig49_13092_1, Ecto_sp6_S_contig1_149_1, Ecto_sp6_S_contig23_7235_1, Ecto_sp6_S_contig22_6876_1, Ecto_sp6_S_contig15_4093_1, Ecto_sp6_S_contig11_1383_1, Ecto_sp6_S_contig11_1384_1, Ecto_sp6_S_contig20_6100_1, Ecto_sp6_S_contig14_3488_1, Ecto_sp6_S_contig14_3490_1, Ecto_sp6_S_contig6_14566_1, Ecto_sp6_S_contig86_17757_1, Ecto_sp6_S_contig73_16479_1, Ecto_sp6_S_contig54_14047_1, Ecto_sp6_S_contig63_15181_1

Subsystem: protein N-glycosylation initial phase (eukaryotic)